Transport [c, ce] in Saccharomyces cerevisiae S288C
Subsystem of The Consensus Genome-Scale Metabolic Model of Yeast (hongzhonglu/digital_cell_course), a genome-scale metabolic model of Saccharomyces cerevisiae S288C. It holds 30 reactions and 5 genes.

reaction | equation | compartment | EC | gene rule | PMID
(1->3)-beta-D-glucan transport | (1->3)-beta-D-glucan [cell envelope] <=> (1->3)-beta-D-glucan [cytoplasm] | several | - | - | -
choline transport | choline [cell envelope] <=> choline [cytoplasm] | several | - | HNM1 or PNS1 | -
ATP transport, cytoplasm-cell envelope | ATP [cytoplasm] <=> ATP [cell envelope] | several | - | - | -
ADP transport, cytoplasm-cell envelope | ADP [cytoplasm] <=> ADP [cell envelope] | several | - | - | -
H+ transport, cytoplasm-cell envelope | H+ [cytoplasm] <=> H+ [cell envelope] | several | - | - | -
phosphate transport, cytoplasm-cell envelope | phosphate [cytoplasm] <=> phosphate [cell envelope] | several | - | PHO87 or PHO90 or PHO84 | -
palmitate transport, cell envelope-cytoplasm | palmitate [cell envelope] <=> palmitate [cytoplasm] | several | - | - | -
palmitoleate transport, cell envelope-cytoplasm | palmitoleate [cell envelope] <=> palmitoleate [cytoplasm] | several | - | - | -
stearate transport, cell envelope-cytoplasm | stearate [cell envelope] <=> stearate [cytoplasm] | several | - | - | -
oleate transport, cell envelope-cytoplasm | oleate [cell envelope] <=> oleate [cytoplasm] | several | - | - | -
icosanoyl-CoA transport, cell envelope-cytoplasm | icosanoyl-CoA [cell envelope] <=> icosanoyl-CoA [cytoplasm] | several | - | - | -
docosanoyl-CoA transport, cell envelope-cytoplasm | docosanoyl-CoA [cell envelope] <=> docosanoyl-CoA [cytoplasm] | several | - | - | -
tetracosanoyl-CoA transport, cell envelope-cytoplasm | tetracosanoyl-CoA [cell envelope] <=> tetracosanoyl-CoA [cytoplasm] | several | - | - | -
hexacosanoyl-CoA transport, cell envelope-cytoplasm | hexacosanoyl-CoA [cell envelope] <=> hexacosanoyl-CoA [cytoplasm] | several | - | - | -
1-phosphatidyl-1D-myo-inositol 4,5-bisphosphate (1-16:0, 2-16:1) transport, cell envelope-cytoplasm | 1-phosphatidyl-1D-myo-inositol 4,5-bisphosphate (1-16:0, 2-16:1) [cell envelope] <=> 1-phosphatidyl-1D-myo-inositol 4,5-bisphosphate (1-16:0, 2-16:1) [cytoplasm] | several | - | - | -
1-phosphatidyl-1D-myo-inositol 4,5-bisphosphate (1-16:1, 2-16:1) transport, cell envelope-cytoplasm | 1-phosphatidyl-1D-myo-inositol 4,5-bisphosphate (1-16:1, 2-16:1) [cell envelope] <=> 1-phosphatidyl-1D-myo-inositol 4,5-bisphosphate (1-16:1, 2-16:1) [cytoplasm] | several | - | - | -
1-phosphatidyl-1D-myo-inositol 4,5-bisphosphate (1-18:0, 2-16:1) transport, cell envelope-cytoplasm | 1-phosphatidyl-1D-myo-inositol 4,5-bisphosphate (1-18:0, 2-16:1) [cell envelope] <=> 1-phosphatidyl-1D-myo-inositol 4,5-bisphosphate (1-18:0, 2-16:1) [cytoplasm] | several | - | - | -
1-phosphatidyl-1D-myo-inositol 4,5-bisphosphate (1-18:1, 2-16:1) transport, cell envelope-cytoplasm | 1-phosphatidyl-1D-myo-inositol 4,5-bisphosphate (1-18:1, 2-16:1) [cell envelope] <=> 1-phosphatidyl-1D-myo-inositol 4,5-bisphosphate (1-18:1, 2-16:1) [cytoplasm] | several | - | - | -
1-phosphatidyl-1D-myo-inositol 4,5-bisphosphate (1-16:0, 2-18:1) transport, cell envelope-cytoplasm | 1-phosphatidyl-1D-myo-inositol 4,5-bisphosphate (1-16:0, 2-18:1) [cell envelope] <=> 1-phosphatidyl-1D-myo-inositol 4,5-bisphosphate (1-16:0, 2-18:1) [cytoplasm] | several | - | - | -
1-phosphatidyl-1D-myo-inositol 4,5-bisphosphate (1-16:1, 2-18:1) transport, cell envelope-cytoplasm | 1-phosphatidyl-1D-myo-inositol 4,5-bisphosphate (1-16:1, 2-18:1) [cell envelope] <=> 1-phosphatidyl-1D-myo-inositol 4,5-bisphosphate (1-16:1, 2-18:1) [cytoplasm] | several | - | - | -
1-phosphatidyl-1D-myo-inositol 4,5-bisphosphate (1-18:0, 2-18:1) transport, cell envelope-cytoplasm | 1-phosphatidyl-1D-myo-inositol 4,5-bisphosphate (1-18:0, 2-18:1) [cell envelope] <=> 1-phosphatidyl-1D-myo-inositol 4,5-bisphosphate (1-18:0, 2-18:1) [cytoplasm] | several | - | - | -
1-phosphatidyl-1D-myo-inositol 4,5-bisphosphate (1-18:1, 2-18:1) transport, cell envelope-cytoplasm | 1-phosphatidyl-1D-myo-inositol 4,5-bisphosphate (1-18:1, 2-18:1) [cell envelope] <=> 1-phosphatidyl-1D-myo-inositol 4,5-bisphosphate (1-18:1, 2-18:1) [cytoplasm] | several | - | - | -
1-phosphatidyl-1D-myo-inositol 4-phosphate (1-16:0, 2-16:1) transport, cell envelope-cytoplasm | 1-phosphatidyl-1D-myo-inositol 4-phosphate (1-16:0, 2-16:1) [cell envelope] <=> 1-phosphatidyl-1D-myo-inositol 4-phosphate (1-16:0, 2-16:1) [cytoplasm] | several | - | - | -
1-phosphatidyl-1D-myo-inositol 4-phosphate (1-16:1, 2-16:1) transport, cell envelope-cytoplasm | 1-phosphatidyl-1D-myo-inositol 4-phosphate (1-16:1, 2-16:1) [cell envelope] <=> 1-phosphatidyl-1D-myo-inositol 4-phosphate (1-16:1, 2-16:1) [cytoplasm] | several | - | - | -
1-phosphatidyl-1D-myo-inositol 4-phosphate (1-18:0, 2-16:1) transport, cell envelope-cytoplasm | 1-phosphatidyl-1D-myo-inositol 4-phosphate (1-18:0, 2-16:1) [cell envelope] <=> 1-phosphatidyl-1D-myo-inositol 4-phosphate (1-18:0, 2-16:1) [cytoplasm] | several | - | - | -
1-phosphatidyl-1D-myo-inositol 4-phosphate (1-18:1, 2-16:1) transport, cell envelope-cytoplasm | 1-phosphatidyl-1D-myo-inositol 4-phosphate (1-18:1, 2-16:1) [cell envelope] <=> 1-phosphatidyl-1D-myo-inositol 4-phosphate (1-18:1, 2-16:1) [cytoplasm] | several | - | - | -
1-phosphatidyl-1D-myo-inositol 4-phosphate (1-16:0, 2-18:1) transport, cell envelope-cytoplasm | 1-phosphatidyl-1D-myo-inositol 4-phosphate (1-16:0, 2-18:1) [cell envelope] <=> 1-phosphatidyl-1D-myo-inositol 4-phosphate (1-16:0, 2-18:1) [cytoplasm] | several | - | - | -
1-phosphatidyl-1D-myo-inositol 4-phosphate (1-16:1, 2-18:1) transport, cell envelope-cytoplasm | 1-phosphatidyl-1D-myo-inositol 4-phosphate (1-16:1, 2-18:1) [cell envelope] <=> 1-phosphatidyl-1D-myo-inositol 4-phosphate (1-16:1, 2-18:1) [cytoplasm] | several | - | - | -
1-phosphatidyl-1D-myo-inositol 4-phosphate (1-18:0, 2-18:1) transport, cell envelope-cytoplasm | 1-phosphatidyl-1D-myo-inositol 4-phosphate (1-18:0, 2-18:1) [cell envelope] <=> 1-phosphatidyl-1D-myo-inositol 4-phosphate (1-18:0, 2-18:1) [cytoplasm] | several | - | - | -
1-phosphatidyl-1D-myo-inositol 4-phosphate (1-18:1, 2-18:1) transport, cell envelope-cytoplasm | 1-phosphatidyl-1D-myo-inositol 4-phosphate (1-18:1, 2-18:1) [cell envelope] <=> 1-phosphatidyl-1D-myo-inositol 4-phosphate (1-18:1, 2-18:1) [cytoplasm] | several | - | - | -

Genes: HNM1, PNS1, PHO87, PHO90, PHO84